One subsystem of Gut microbiome atlas model msp_1038, a genome-scale metabolic model of Blautia sp. 2789STDY5608796 & sp. 2789STDY5608848 (metagenomic species pangenome msp_1038): 7 reactions.
The model file names no subsystems; reactions are grouped by the subsystem or pathway that their identifiers have in BiGG, VMH, KEGG or MetaCyc, so a group may be only a fragment of its pathway.

- ATP + Ala-Ala + UDP-N-acetylmuramoyl-L-alanyl-D-glutamyl-L-lysine → ADP + Phosphate + H+ + UDP-N-acetylmuramoyl-L-alanyl-D-glutamyl-L-lysyl-D-alanyl-D-alanine in the cytosol. UDP-N-acetylmuramoyl-L-alanyl-D-glutamyl-L-lysine:alanyl-D-alanine (EC 6.3.2.10), no gene assigned.
- ATP + Ala-Ala + UDP-N-acetylmuramoyl-L-alanyl-gamma-D-glutamyl-L-lysine → ADP + Phosphate + H+ + UDPMurAc(oyl-L-Ala-D-gamma-Glu-L-Lys-D-Ala-D-Ala) in the cytosol. UDP-N-acetylmuramoyl-L-alanyl-D-glutamyl-L-lysine:alanyl-D-alanine (EC 6.3.2.10), no gene assigned.
- Undecaprenylphosphate + UDPMurAc(oyl-L-Ala-D-gamma-Glu-L-Lys-D-Ala-D-Ala) ⇌ UMP + MurAc(oyl-L-Ala-D-gamma-Glu-L-Lys-D-Ala-D-Ala)-diphospho- undecaprenol in the cytosol. UDPMurAc(oyl-L-Ala-D-gamma-Glu-L-Lys-D-Ala-D-Ala):undecaprenyl- (EC 2.7.8.13), no gene assigned.
- Undecaprenylphosphate + UDP-N-acetylmuramoyl-L-alanyl-D-glutamyl-6-carboxy-L-lysyl-D-alanyl- D-alanine ⇌ UMP + Undecaprenyl-diphospho-N-acetylmuramoyl-L-alanyl-D-glutamyl-meso-2-6-diaminopimeloyl-D-alanyl-D-alanine in the cytosol. UDPMurAc(oyl-L-Ala-D-gamma-Glu-L-Lys-D-Ala-D-Ala):undecaprenyl- (EC 2.7.8.13), no gene assigned.
- UDP-N-acetylglucosamine + Undecaprenyl-diphospho-N-acetylmuramoyl-L-alanyl-D-glutamyl-meso-2-6-diaminopimeloyl-D-alanyl-D-alanine ⇌ UDP + Undecaprenyl-diphospho-N-acetylmuramoyl--N-acetylglucosamine-L-ala-D-glu-meso-2-6-diaminopimeloyl-D-ala-D-ala in the cytosol. UDP-N-acetylglucosamine-N-acetylmuramyl-(pentapeptide)pyrophosphoryl-undecaprenol N-acetylglucosamine transferase (EC 2.4.1.227), no gene assigned.
- UDP-N-acetylglucosamine + MurAc(oyl-L-Ala-D-gamma-Glu-L-Lys-D-Ala-D-Ala)-diphospho- undecaprenol ⇌ UDP + Undecaprenyl-diphospho-N-acetylmuramoyl-(N-acetylglucosamine)-L-alanyl-gamma-D-glutamyl-L-lysyl-D-alanyl-D-alanine in the cytosol. UDP-N-acetylglucosamine-N-acetylmuramyl-(pentapeptide)pyrophosphoryl-undecaprenol N-acetylglucosamine transferase (EC 2.4.1.227), no gene assigned.
- H2O + Bactoprenyl diphosphate → Phosphate + H+ + Undecaprenylphosphate in the cytosol. Undecaprenyl-diphosphate phosphohydrolase (EC 3.6.1.27), no gene assigned.

Subsystem: Peptidoglycan biosynthesis